Lactobacillus plantarum strain UC8491 (Tjmoutinho/Lactobacillus): Alanine, aspartate and glutamate metabolism
Organism: Lactiplantibacillus plantarum
14 reactions and 21 genes.
The model file names no subsystems; reactions are grouped by the subsystem or pathway that their identifiers have in BiGG, VMH, KEGG or MetaCyc, so a group may be only a fragment of its pathway.

reaction | equation | compartment | EC | gene rule | PMID
rxn00509_c: Succinate-semialdehyde:NADP+ oxidoreductase | H2O + NADP + 4-Oxobutanoate => NADPH + Succinate + 2 H+ | cytosol | 1.2.1.16, 1.2.1.79 | 1590_._262_._peg_._572 | -
rxn00345_c: N-Acetyl-L-aspartate amidohydrolase | H2O + N-Acetyl-L-aspartate <=> Acetate + L-Aspartate | cytosol | 3.5.1.15 | 1590_._262_._peg_._1946 | -
rxn00416_c: L-aspartate:L-glutamine amido-ligase (AMP-forming) | H2O + ATP + L-Aspartate + L-Glutamine => PPi + AMP + L-Glutamate + 2 H+ + L-Asparagine | cytosol | 6.3.5.4 | 1590_._262_._peg_._21 or 1590_._262_._peg_._2490 or 1590_._262_._peg_._566 | -
rxn00187_c: L-Glutamate:ammonia ligase (ADP-forming) | ATP + NH3 + L-Glutamate => ADP + Phosphate + L-Glutamine + H+ | cytosol | 6.3.1.2 | 1590_._262_._peg_._999 | -
rxn00184_c: L-Glutamate:NADP+ oxidoreductase (deaminating) | H2O + NADP + L-Glutamate <=> NADPH + NH3 + 2-Oxoglutarate + H+ | cytosol | 1.4.1.3, 1.4.1.4 | 1590_._262_._peg_._186 | -
rxn00260_c: L-Aspartate:2-oxoglutarate aminotransferase | 2-Oxoglutarate + L-Aspartate <=> L-Glutamate + Oxaloacetate | cytosol | 2.6.1.1 | 1590_._262_._peg_._1147 or 1590_._262_._peg_._1998 or 1590_._262_._peg_._1999 or 1590_._262_._peg_._2394 or 1590_._262_._peg_._3053 or 1590_._262_._peg_._3055 or 1590_._262_._peg_._3214 | -
rxn00194_c: L-glutamate 1-carboxy-lyase (4-aminobutanoate-forming) | L-Glutamate + H+ => CO2 + GABA | cytosol | 4.1.1.15 | 1590_._262_._peg_._2815 | -
rxn00342_c: L-Asparagine amidohydrolase | H2O + L-Asparagine => NH3 + L-Aspartate | cytosol | 3.5.1.1, 3.5.1.38 | 1590_._262_._peg_._2043 | -
rxn00340_c: L-Aspartate:ammonia ligase (AMP-forming) | ATP + NH3 + L-Aspartate => PPi + AMP + 2 H+ + L-Asparagine | cytosol | 6.3.1.1, 6.3.5.4 | 1590_._262_._peg_._2470 | -
rxn01434_c: L-Citrulline:L-aspartate ligase (AMP-forming) | ATP + L-Aspartate + Citrulline <=> PPi + AMP + 2 H+ + L-Argininosuccinate | cytosol | 6.3.4.5 | 1590_._262_._peg_._2307 | -
rxn00802_c: 2-(Nomega-L-arginino)succinate arginine-lyase (fumarate-forming) | L-Argininosuccinate <=> L-Arginine + Fumarate | cytosol | 4.3.2.1 | 1590_._262_._peg_._2308 | -
rxn00347_c: L-Aspartate ammonia-lyase | L-Aspartate <=> NH3 + Fumarate | cytosol | 3.5.1.38, 4.3.1.1 | 1590_._262_._peg_._345 | -
rxn00508_c: Succinate-semialdehyde:NAD+ oxidoreductase | H2O + NAD + 4-Oxobutanoate => NADH + Succinate + 2 H+ | cytosol | 1.2.1.16, 1.2.1.24 | 1590_._262_._peg_._572 | -
rxn00113_c: Carbon-dioxide:ammonia ligase (ADP-forming,carbamate-phosphorylating) | H2O + 2 ATP + CO2 + NH3 <=> 2 ADP + Phosphate + 3 H+ + Carbamoylphosphate | cytosol | 6.3.4.16, 6.3.4.16- | 1590_._262_._peg_._2218 | -